model_without_propensities (StochSS/GillesPy2): Anaplerotic Reactions
Organism: Synechocystis sp. PCC 6803
3 reactions and 3 genes.
The model file names no subsystems; reactions are grouped by the subsystem or pathway that their identifiers have in BiGG, VMH, KEGG or MetaCyc, so a group may be only a fragment of its pathway.

1. malic enzyme (NAD) (ME1), EC 1.1.1.38, 1.1.1.39
   L-Malate + NADP+ -> CO2 + NADPH + Pyruvate  (cytosplasm)
   Genes: slr0721

2. inorganic diphosphatase (PPA), EC 3.6.1.1
   H2O + Diphosphate -> H+ + 2 Phosphate  (cytosplasm)
   Genes: slr1622

3. phosphoenolpyruvate carboxylase (PPC), EC 4.1.1.31
   CO2 + H2O + Phosphoenolpyruvate -> H+ + Oxaloacetate + Phosphate  (cytosplasm)
   Genes: sll0920

Genes: slr0721, slr1622, sll0920